Mycolic acid biosynthesis - Alteromonas stellipolaris LMG 21861
KEGG pathway asq00074
Organism: Alteromonas stellipolaris LMG 21861 (Prokaryotes > Bacteria > other Gammaproteobacteria > Alteromonas)
The steps and any description are KEGG's general ones. This genome's genes are matched to them by orthology.
Class: Metabolism > Lipid metabolism

Mycolic acids are alpha-alkyl, beta-hydroxy long-chain fatty acids, which are essential components of the cell walls of mycobacteria and related bacteria such as Nocardia and Rhodococcus. The structures of mycolic acids are composed of a meromycolic chain and an alpha-branch. Functional groups and carbon chain lengths vary depending on the genus, species and strain levels of bacteria. Corynebacteria also synthesize mycolic acids, called corynomycolic acids, which are shorter and less modified than mycobacterial mycolic acids. In mycobacteria, the biosynthetic pathway starts with de novo synthesis and elongation of fatty acids by FAS I and FAS II, respectively. FAS II products undergo further elongation, desaturation and modification to produce meromycolic acids, while carboxylation of very-long-chain acyl-CoA further elongated by FAS I yields carboxyacyl-CoA (alpha-branch). Mycolic beta-ketoester formed by condensation of the activated meromycolic chain and the carboxylated acyl chain, upon reduction, leads to the mature mycolate, TMM (trehalose monomycolate). Mycolyltransferase (Ag85) then catalyzes the transfer of a mycolate from TMM to the cell wall arabinogalactan and to other TMMs to form mAGP and TDM (trehalose dimycolate), respectively.

## Reactions
- Malonyl-CoA + Acyl-carrier protein => Malonyl-[acyl-carrier protein]. Malonyl-CoA + Acyl-carrier protein <=> CoA + Malonyl-[acyl-carrier protein] (R01626, EC 2.3.1.39). Catalysed by [acyl-carrier-protein] S-malonyltransferase: AVL57_08005.
- Apo-[acyl-carrier protein] => Acyl-carrier protein. CoA + Apo-[acyl-carrier protein] <=> Adenosine 3',5'-bisphosphate + Acyl-carrier protein (R01625, EC 2.7.8.7). Catalysed by holo-[acyl-carrier protein] synthase: AVL57_04950; enterobactin synthetase component D / holo-[acyl-carrier protein] synthase: AVL57_02400.

## Other genes on the map
- /: holo-[acyl-carrier protein] synthase [EC:6.3.2.14 2.7.8.7]
- AVL57_07995: acyl carrier protein [K02078]
